Latilactobacillus_curvatus_ELA204096_testmultiplegenomes (TheMEMOLab/SalmonMicrobialGenomeAtlas_SMGA): Fatty acid synthesis
Organism: Latilactobacillus curvatus
6 reactions and 1 gene.

1. acyl-[acyl-carrier-protein] synthetase (n-C14:0) (AACPS1), EC 6.2.1.20
   acyl carrier protein + ATP + tetradecanoate (n-C14:0) → AMP + Myristoyl-ACP (n-C14:0ACP) + Diphosphate  (cytosol)

2. acyl-[acyl-carrier-protein] synthetase  (n-C14:1) (AACPS2), EC 6.2.1.20
   acyl carrier protein + ATP + tetradecenoate (n-C14:1) → AMP + Diphosphate + cis-tetradec-7-enoyl-[acyl-carrier protein] (n-C14:1)  (cytosol)
   Genes: Latilactobacillus_curvatus_ELA204096__testmultiplegenomes.RAST.CDS.1511

3. acyl-[acyl-carrier-protein] synthetase  (n-C16:1) (AACPS4)
   acyl carrier protein + ATP + Hexadecenoate (n-C16:1) → AMP + cis-hexadec-9-enoyl-[acyl-carrier protein] (n-C16:1) + Diphosphate  (cytosol)
   Genes: Latilactobacillus_curvatus_ELA204096__testmultiplegenomes.RAST.CDS.1511

4. acyl-[acyl-carrier-protein] synthetase  (n-C12:0) (AACPS7), EC 6.2.1.
   acyl carrier protein + ATP + laurate → AMP + Dodecanoyl-ACP (n-C12:0ACP) + Diphosphate  (cytosol)
   Genes: Latilactobacillus_curvatus_ELA204096__testmultiplegenomes.RAST.CDS.1511

5. 3-hydroxy-myristoyl-ACP synthesis (KAS16)
   Dodecanoyl-ACP (n-C12:0ACP) + 2 proton + Malonyl-[acyl-carrier protein] + Nicotinamide adenine dinucleotide phosphate - reduced → (R)-3-Hydroxytetradecanoyl-[acyl-carrier protein] + acyl carrier protein + Carbon dioxide + Nicotinamide adenine dinucleotide phosphate  (cytosol)

6. acyl-[acyl-carrier-protein] synthetase  (n-C10:0) (AACPS8), EC 6.2.1.20
   acyl carrier protein + ATP + Decanoate (n-C10:0) → AMP + Decanoyl-ACP (n-C10:0ACP) + Diphosphate  (cytosol)
   Genes: Latilactobacillus_curvatus_ELA204096__testmultiplegenomes.RAST.CDS.1511